Ubiquinone and other terpenoid-quinone biosynthesis in Lactobacillus rhamnosus R0011
Subsystem of AGORA2 Lactobacillus rhamnosus R0011, a genome-scale metabolic model of Lactobacillus rhamnosus R0011, version 2.01. It holds 21 reactions and 4 genes.
Reactions are grouped by the subsystem they have in other AGORA2 strains.

1. Chorismate pyruvate lyase, EC 4.1.3.40
   chorismate → 4-hydroxybenzoate + Pyruvate  (cytoplasm)

2. Hydroxybenzoate octaprenyltransferase, EC 2.5.1.39
   4-hydroxybenzoate + all-trans-Octaprenyl diphosphate → 3-Octaprenyl-4-hydroxybenzoate + Diphosphate  (cytoplasm)

3. Octaprenyl-hydroxybenzoate decarboxylase, EC 4.1.1.-
   3-Octaprenyl-4-hydroxybenzoate + proton → 2-Octaprenylphenol + Carbon dioxide  (cytoplasm)
   Genes: 880592.5.1128_6.peg

4. 2-Octaprenylphenol hydroxylase (anaerobic)
   2-Octaprenylphenol + 2 ATP + 3 Water + Nicotinamide adenine dinucleotide → 2-Octaprenyl-6-hydroxyphenol + 2 ADP + 3 proton + Nicotinamide adenine dinucleotide - reduced + 2 hydrogenphosphate  (cytoplasm)

5. 2-octaprenyl-6-hydroxyphenol methylase, EC 2.1.1.222, 2.1.1.64
   2-Octaprenyl-6-hydroxyphenol + S-Adenosyl-L-methionine → 2-Octaprenyl-6-methoxyphenol + S-Adenosyl-L-homocysteine + proton  (cytoplasm)

6. 2-octaprenyl-6-methoxyphenol hydroxylase (anaerobic), EC 1.14.13.-
   2-Octaprenyl-6-methoxyphenol + 2 ATP + 3 Water + Nicotinamide adenine dinucleotide → 2-Octaprenyl-6-methoxy-1,4-benzoquinol + 2 ADP + 3 proton + Nicotinamide adenine dinucleotide - reduced + 2 hydrogenphosphate  (cytoplasm)

7. 2-Octaprenyl-6-methoxy-benzoquinol methylase, EC 2.1.1.201
   2-Octaprenyl-6-methoxy-1,4-benzoquinol + S-Adenosyl-L-methionine → 2-Octaprenyl-3-methyl-6-methoxy- 1,4-benzoquinol + S-Adenosyl-L-homocysteine + proton  (cytoplasm)

8. 2-Octaprenyl-3-methyl-6-methoxy-1,4-benzoquinol hydroxylase (anaerobic), EC 1.14.13.-
   2-Octaprenyl-3-methyl-6-methoxy- 1,4-benzoquinol + 2 ATP + 3 Water + Nicotinamide adenine dinucleotide → 2-Octaprenyl-3-methyl-5-hydroxy-6-methoxy-1,4-benzoquinol + 2 ADP + 3 proton + Nicotinamide adenine dinucleotide - reduced + 2 hydrogenphosphate  (cytoplasm)

9. 3-Dimethylubiquinonol 3-methyltransferase, EC 2.1.1.64
   2-Octaprenyl-3-methyl-5-hydroxy-6-methoxy-1,4-benzoquinol + S-Adenosyl-L-methionine → S-Adenosyl-L-homocysteine + proton + Ubiquinol-8  (cytoplasm)

10. S-adenosylmethione:2-demthylmenaquinone methyltransferase (menaquinone 7), reversed, EC 2.1.1.163
   S-Adenosyl-L-homocysteine + proton + Menaquinone 7 → 2-Demethylmenaquinone 7 + S-Adenosyl-L-methionine  (cytoplasm)

11. 1,4-dihydroxy-2-naphthoate polyprenyltransferase, EC 2.5.1.74
   2-Demethylmenaquinone 7 + Carbon dioxide + Nicotinamide adenine dinucleotide - reduced + Diphosphate → 1,4-Dihydroxy-2-naphthoate + all-trans-Heptaprenyl diphosphate + Nicotinamide adenine dinucleotide  (cytoplasm)

12. 1,4-dihydroxy-2-naphthoate octaprenyltransferase
   1,4-Dihydroxy-2-naphthoate + all-trans-Octaprenyl diphosphate → 2-Demethylmenaquinone 8 + Carbon dioxide + proton + Diphosphate  (cytoplasm)
   Genes: 880592.5.2681.peg

13. S-adenosylmethione:2-demthylmenaquinone methyltransferase (menaquinone 8)
   2-Demethylmenaquinone 8 + S-Adenosyl-L-methionine → S-Adenosyl-L-homocysteine + proton + Menaquinone 8  (cytoplasm)
   Genes: R0011_RS04785

14. 2-heptaprenyl-1,4-naphthoquinone methyltransferase (EC 2.1.1.163), EC 2.1.1.-
   S-Adenosyl-L-methionine + Demethylphylloquinone ⇌ S-Adenosyl-L-homocysteine + proton + phylloquinone  (cytoplasm)
   Genes: R0011_RS04785

15. S-adenosylmethione:2-demthylmenaquinole methyltransferase (menaquinone 8), EC 2.1.1.163
   2-Demethylmenaquinol 8 + S-Adenosyl-L-methionine → S-Adenosyl-L-homocysteine + proton + Menaquinol 8  (cytoplasm)

16. 2 succinyl 6 hydroxy 2 4 cyclohexadiene 1 carboxylate synthase, EC 4.2.99.20, 2.2.1.9
   2-Oxoglutarate + proton + Isochorismate ⇌ 2-Succinyl-6-hydroxy-2,4-cyclohexadiene-1-carboxylate + Carbon dioxide + Pyruvate  (cytoplasm)

17. O-succinylbenzoate-CoA synthase, EC 4.2.1.-
   2-Succinyl-6-hydroxy-2,4-cyclohexadiene-1-carboxylate → Water + o-Succinylbenzoate  (cytoplasm)

18. o-succinylbenzoate-CoA ligase, EC 6.2.1.26
   ATP + Coenzyme A + o-Succinylbenzoate → AMP + Diphosphate + O-Succinylbenzoyl-CoA  (cytoplasm)

19. naphthoate synthase, EC 4.1.3.36
   O-Succinylbenzoyl-CoA → Coenzyme A + 1,4-Dihydroxy-2-naphthoate  (cytoplasm)

20. isochorismate synthase, EC 5.4.99.6
   chorismate ⇌ Isochorismate  (cytoplasm)

21. 1,4-dihydroxy-2-naphthoyl-CoA hydrolase
   1,4-Dihydroxy-2-naphthoyl-CoA + Water → Coenzyme A + 1,4-Dihydroxy-2-naphthoate + proton  (cytoplasm)
   Genes: 880592.5.1995.peg

Genes: R0011_RS04785, 880592.5.2681.peg, 880592.5.1995.peg, 880592.5.1128_6.peg